One subsystem of AGORA2 Helicobacter pylori XZ274, a genome-scale metabolic model of Helicobacter pylori XZ274, version 2.01: 116 reactions and 101 genes.
Reactions are grouped by the subsystem they have in other AGORA2 strains.

1. Demand for ATP, Cytosolic
   ATP + Water => ADP + proton + hydrogenphosphate  (cytoplasm)

2. DNA replication
   => DNA replication  (cytoplasm)
   Genes: unknown genes and MWE_RS04500 and unknown genes and (MWE_RS03490 or WP_001153691.1) and unknown genes and MWE_RS03425 and (MWE_RS08080 or MWE_RS03045 or WP_000277565.1_A or WP_000277565.1_B) and MWE_RS03930 and MWE_RS07235 and unknown gene and (MWE_RS04495 or WP_001182011.1) and unknown gene and (MWE_RS00080 or WP_000601545.1) and unknown gene and MWE_RS05430

3. Protein biosynthesis
   => Protein biosynthesis  (cytoplasm)
   Genes: MWE_RS06660 and MWE_RS00605 and MWE_RS02965 and MWE_RS07745 and MWE_RS06715 and MWE_RS05030 and MWE_RS06665 and MWE_RS06680 and MWE_RS02675 and MWE_RS06065 and MWE_RS04590 and MWE_RS06600 and unknown gene and MWE_RS07170 and MWE_RS06135 and MWE_RS05835 and MWE_RS06110 and MWE_RS00510 and MWE_RS00475 and MWE_RS05855 and MWE_RS06690 and MWE_RS06595 and MWE_RS06370 and MWE_RS06725 and MWE_RS04975 and unknown gene and MWE_RS04245 and unknown gene and MWE_RS03690 and MWE_RS06635 and MWE_RS06345 and MWE_RS07340 and MWE_RS04545 and MWE_RS00590 and MWE_RS06085 and MWE_RS06630 and MWE_RS06090 and MWE_RS01635 and MWE_RS01150 and MWE_RS06655 and MWE_RS04440 and (MWE_RS05355 or MWE_RS05350) and (MWE_RS05805 or WP_001223516.1) and MWE_RS06360 and MWE_RS01060 and MWE_RS06670 and MWE_RS06610 and MWE_RS06640 and MWE_RS01640 and MWE_RS06645 and MWE_RS06700 and unknown gene and MWE_RS06710 and MWE_RS01730 and MWE_RS06100 and MWE_RS05345 and MWE_RS07710 and MWE_RS06585 and MWE_RS05865 and MWE_RS03920 and MWE_RS06720 and MWE_RS06685 and MWE_RS05265 and MWE_RS00595 and MWE_RS06405 and MWE_RS00515 and MWE_RS06675 and MWE_RS02380 and MWE_RS06695 and MWE_RS06650 and MWE_RS05045 and MWE_RS06105 and MWE_RS02155 and MWE_RS07045 and MWE_RS04185 and MWE_RS06605 and MWE_RS06705

4. RNA transcription
   => RNA transcription  (cytoplasm)
   Genes: unknown gene and MWE_RS07510 and unknown genes and MWE_RS05840 and unknown gene and MWE_RS06095 and (WP_001112448.1 or MWE_RS07175) and (WP_000725835.1 or MWE_RS00535) and MWE_RS03780 and MWE_RS06590 and MWE_RS06095 and (WP_014727079.1 or MWE_RS03670)

Boundary reactions, cytoplasm, leaves the system: 4-Hydroxy-benzyl alcohol; 5-deoxyribose; 5-Methylthio-D-ribose; S-Adenosyl-4-methylthio-2-oxobutanoate; Sodium; Biotin; 5-Deoxyadenosine; L-homocysteine.

Boundary reactions, cytoplasm, both ways: 4,5-dihydroxy-2,3-pentanedione; Produced biomass; Sulfur.

Boundary reactions, extracellular, both ways: 7-Aminoclonazepam; Acetate; Adenine; Adenosylcobalamin; 2-Oxoglutarate; L-alanine; L-alanyl-L-aspartate; L-alanyl-L-glutamine; L-alanyl-L-glutamate; L-alanylglycine; L-alanyl-L-histidine; L-alanyl-L-leucine; L-alanyl-L-threonine; 7-Amino Nitrozepam; L-arginine; L-asparagine; L-aspartate; Biotin; benzoate; Benzamide; calcium(2+); Cadmium; L-cysteinylglycine; Chloramphenicol; Chloride; Carbon dioxide; Co2+; Cu2+; L-cysteine; Clonazepam; Fe3+; Folate; Fumarate; D-Galactose; D-glucose; D-gluconate; L-glutamine; L-glutamate; Glycine; Glycyl-L-asparagine; Glycyl-L-aspartate; glycine betaine; Glycerol; Gly-Cys; Glycyl-L-glutamine; Glycyl-L-glutamate; Glycylleucine; Glycyl-L-methionine; Glycylphenylalanine; Glycylproline; Glycyl-L-tyrosine; Guanosine; proton; Water; Hydrogen sulfide; Hg2+; L-histidine; Hypoxanthine; L-isoleucine; potassium; L-lactate; L-leucine; L-lysine; L-malate; D-Methionine; L-methionine; L-methionyl-L-alanine; L-methionine-R-sulfoxide; L-Methionine Sulfoxide; magnesium; Mn2+; Menaquinone 8; Sodium; Nicotinamide; Nitrosochloramphenicol; Ammonium; nickel; Nitrite; Nitrazepam, Benzalin, Neozepam; O2; Lead; L-phenylalanine; Protoheme; hydrogenphosphate; Pimelate; (R)-Pantothenate; L-proline; Putrescine; Pyridoxine; Pyruvate; Riboflavin; L-serine; Siroheme; sulfate; Spermidine; Succinate; Thiamin; Thymidine; Urea; L-valine; Zinc.

Subsystem: Exchange/demand reaction